Galactose metabolism in Megasphaera elsdenii
Subsystem of panMegasphaera_elsdenii (korem-lab/pymgpipe), a genome-scale metabolic model of Megasphaera elsdenii. It holds 3 reactions and 6 genes.

reaction | equation | compartment | EC | gene rule | PMID
Galactose-1-Phosphate Uridylyltransferase | (2R,3R,4S,5R,6R)-3,4,5-trihydroxy-6-(hydroxymethyl)oxan-2-yl phosphate + proton + UTP <-> Diphosphate + UDP-D-galactose(2-) | cytosol | 2.7.7.10, 2.7.7.64 | g.28311.CDS.1128 | -
UDPglucose 4-Epimerase | UDPglucose <-> UDP-D-galactose(2-) | cytosol | 5.1.3.2 | g.28311.CDS.615 or g.28311.CDS.1086 or g.28311.CDS.1225 | -
UTP-Glucose-1-Phosphate Uridylyltransferase | D-Glucose 1-phosphate + proton + UTP <-> Diphosphate + UDPglucose | cytosol | - | g.28311.CDS.1543 or g.28311.CDS.116 | -

Genes: g.28311.CDS.1128, g.28311.CDS.1543, g.28311.CDS.116, g.28311.CDS.615, g.28311.CDS.1086, g.28311.CDS.1225